Path2Models BMID000000141406: Nitrotoluene degradation
Organism: Wolbachia pipientis wMel
4 reactions.
The model assigns no subsystems; reactions are grouped by the KEGG pathway of their KEGG reaction, so a group may be only a fragment of its pathway. Arrows are two-way because the pipeline did not curate directions.

1. R09237, EC 1.13.11.-
   H(+) + 2,4-dihydroxy-5-methyl-6-oxohexa-2,4-dienoate ⇌ dioxygen + 2,4,5-trihydroxytoluene  (intracellular)
   KEGG R09237

2. R09236, EC 1.1.1.-
   2 H(+) + NADH(2-) + 2-Hydroxy-5-methylquinone ⇌ H(+) + 2,4,5-trihydroxytoluene + NAD(+)  (intracellular)
   KEGG R09236

3. R09233, EC 1.14.12.-
   nitrite + 4-methyl-5-nitrocatechol + NAD(+) ⇌ NADH(2-) + dioxygen + 2,4-dinitrotoluene  (intracellular)
   KEGG R09233

4. R09234, EC 1.13.12.-
   H(+) + dioxygen + NADPH + 4-methyl-5-nitrocatechol ⇌ H(+) + nitrite + H2O + NADP(+) + 2-Hydroxy-5-methylquinone  (intracellular)
   KEGG R09234